One subsystem of GCF_039521305.1 (pascalaldo/bigg_models_data), a genome-scale metabolic model of an organism or community that the file does not name: 23 reactions and 2 genes.
The model file names no subsystems; reactions are grouped by the subsystem or pathway that their identifiers have in BiGG, VMH, KEGG or MetaCyc, so a group may be only a fragment of its pathway.

1. CO2 transport via diffusion (extracellular to periplasm)
   CO2 [extracellular space] <-> CO2 [periplasm]
   Genes: none (spontaneous)

2. Iron (II) transport via diffusion (extracellular to periplasm)
   Fe2+ [extracellular space] <-> Fe2+ [periplasm]
   Genes: CLOINNGCF_039521305_05185

3. H2O transport via diffusion (extracellular to periplasm)
   H2O [extracellular space] <-> H2O [periplasm]
   Genes: none (spontaneous)

4. Magnesium (Mg+2) transport via diffusion (extracellular to periplasm)
   Magnesium [extracellular space] <-> Magnesium [periplasm]
   Genes: CLOINNGCF_039521305_01180

5. Ammonia transport via diffusion (extracellular to periplasm)
   Ammonium [extracellular space] <-> Ammonium [periplasm]
   Genes: none (spontaneous)

6. Oxygen transport via diffusion (extracellular to periplasm)
   O2 [extracellular space] <-> O2 [periplasm]
   Genes: none (spontaneous)

Boundary reactions, extracellular space, both ways: Adenine; 2-Aminoethylphosphonate; N-Acetyl-D-glucosamine(anhydrous)N-Acetylmuramic acid; Cadmium; Chloride; D-Fructose; D Galactosamine C6H13NO5; Hypoxanthine; Potassium; L-alanine-L-glutamate; L-Malate; 2(alpha-D-Mannosyl)-D-glycerate; D-Mannitol; L-Prolinylglycine; Putrescine; Selenate; Zinc.

Genes: CLOINNGCF_039521305_05185, CLOINNGCF_039521305_01180

Subsystem: Transport, Outer Membrane Porin